model_acidophilus_test (BioSystemsUM/biomeneco): Fatty acid metabolism
Organism: an organism or community that the file does not name
77 reactions.

- ATP + HCO3- + Acetyl-CoA ⇌ ADP + Malonyl-CoA + Orthophosphate in the inside. ATP + Acetyl-CoA + HCO3- <=> ADP + Orthophosphate + Malonyl-CoA (EC 6.4.1.2), no gene assigned.
- ATP + Malonate + CoA ⇌ Diphosphate + AMP + Malonyl-CoA in the inside. ATP + Malonate + CoA <=> AMP + Diphosphate + Malonyl-CoA, no gene assigned.
- Acyl-carrier protein + Malonyl-CoA ⇌ Malonyl-[acyl-carrier protein] + CoA in the inside. Malonyl-CoA + Acyl-carrier protein <=> CoA + Malonyl-[acyl-carrier protein] (EC 2.3.1.86, 2.3.1.85, 2.3.1.39), no gene assigned.
- Malonyl-[acyl-carrier protein] + Dodecanoyl-[acyl-carrier protein] ⇌ Acyl-carrier protein + 3-Oxotetradecanoyl-[acp] + CO2 in the inside. Dodecanoyl-[acyl-carrier protein] + Malonyl-[acyl-carrier protein] <=> 3-Oxotetradecanoyl-[acp] + CO2 + Acyl-carrier protein (EC 2.3.1.86, 2.3.1.85, 2.3.1.41, 2.3.1.179), no gene assigned.
- Acyl-carrier protein + Acetyl-CoA ⇌ Acetyl-[acyl-carrier protein] + CoA in the inside. Acetyl-CoA + Acyl-carrier protein <=> CoA + Acetyl-[acyl-carrier protein] (EC 2.3.1.86, 2.3.1.85, 2.3.1.38), no gene assigned.
- Acetyl-[acyl-carrier protein] + Malonyl-[acyl-carrier protein] ⇌ Acyl-carrier protein + Acetoacetyl-[acp] + CO2 in the inside. Acetyl-[acyl-carrier protein] + Malonyl-[acyl-carrier protein] <=> Acetoacetyl-[acp] + CO2 + Acyl-carrier protein (EC 2.3.1.86, 2.3.1.85, 2.3.1.41, 2.3.1.179), no gene assigned.
- H2O + Hexadecanoyl-[acp] ⇌ Acyl-carrier protein + Hexadecanoic acid in the inside. Hexadecanoyl-[acp] + H2O <=> Acyl-carrier protein + Hexadecanoic acid (EC 3.1.2.14, 2.3.1.85), no gene assigned.
- Hexadecanoyl-[acp] + CoA ⇌ Acyl-carrier protein + Palmitoyl-CoA in the inside. Hexadecanoyl-[acp] + CoA <=> Palmitoyl-CoA + Acyl-carrier protein (EC 2.3.1.86), no gene assigned.
- L-Carnitine + Palmitoyl-CoA ⇌ CoA + L-Palmitoylcarnitine in the inside. Palmitoyl-CoA + L-Carnitine <=> CoA + L-Palmitoylcarnitine (EC 2.3.1.21), no gene assigned.
- ATP + Hexadecanoic acid + CoA ⇌ Diphosphate + AMP + Palmitoyl-CoA in the inside. ATP + Hexadecanoic acid + CoA <=> AMP + Palmitoyl-CoA + Diphosphate (EC 6.2.1.3), no gene assigned.
- FAD + Palmitoyl-CoA ⇌ trans-Hexadec-2-enoyl-CoA + FADH2 in the inside. Palmitoyl-CoA + FAD <=> trans-Hexadec-2-enoyl-CoA + FADH2 (EC 1.3.8.7, 1.3.8.8, 1.3.8.9, 1.3.3.6), no gene assigned.
- (S)-3-Hydroxyhexadecanoyl-CoA ⇌ H2O + trans-Hexadec-2-enoyl-CoA in the inside. (S)-3-Hydroxyhexadecanoyl-CoA <=> trans-Hexadec-2-enoyl-CoA + H2O (EC 4.2.1.74, 4.2.1.17), no gene assigned.
- Tetradecanoyl-[acp] + Malonyl-[acyl-carrier protein] ⇌ 3-Oxohexadecanoyl-[acp] + Acyl-carrier protein + CO2 in the inside. Tetradecanoyl-[acp] + Malonyl-[acyl-carrier protein] <=> 3-Oxohexadecanoyl-[acp] + CO2 + Acyl-carrier protein (EC 2.3.1.86, 2.3.1.85, 2.3.1.41, 2.3.1.179), no gene assigned.
- Malonyl-[acyl-carrier protein] + Octanoyl-[acp] ⇌ Acyl-carrier protein + CO2 + 3-Oxodecanoyl-[acp] in the inside. Octanoyl-[acp] + Malonyl-[acyl-carrier protein] <=> 3-Oxodecanoyl-[acp] + CO2 + Acyl-carrier protein (EC 2.3.1.86, 2.3.1.85, 2.3.1.41, 2.3.1.179), no gene assigned.
- Hexanoyl-[acp] + Malonyl-[acyl-carrier protein] ⇌ 3-Oxooctanoyl-[acp] + Acyl-carrier protein + CO2 in the inside. Hexanoyl-[acp] + Malonyl-[acyl-carrier protein] <=> 3-Oxooctanoyl-[acp] + CO2 + Acyl-carrier protein (EC 2.3.1.86, 2.3.1.85, 2.3.1.41, 2.3.1.179), no gene assigned.
- Decanoyl-[acp] + Malonyl-[acyl-carrier protein] ⇌ Acyl-carrier protein + 3-Oxododecanoyl-[acp] + CO2 in the inside. Decanoyl-[acp] + Malonyl-[acyl-carrier protein] <=> 3-Oxododecanoyl-[acp] + CO2 + Acyl-carrier protein (EC 2.3.1.86, 2.3.1.85, 2.3.1.41, 2.3.1.179), no gene assigned.
- Hexadecanoyl-[acp] + Malonyl-[acyl-carrier protein] ⇌ Acyl-carrier protein + 3-Oxostearoyl-[acp] + CO2 in the inside. Hexadecanoyl-[acp] + Malonyl-[acyl-carrier protein] <=> 3-Oxostearoyl-[acp] + Acyl-carrier protein + CO2 (EC 2.3.1.41, 2.3.1.199, 2.3.1.179), no gene assigned.
- Butyryl-[acp] + Malonyl-[acyl-carrier protein] ⇌ Acyl-carrier protein + 3-Oxohexanoyl-[acp] + CO2 in the inside. Butyryl-[acp] + Malonyl-[acyl-carrier protein] <=> 3-Oxohexanoyl-[acp] + CO2 + Acyl-carrier protein (EC 2.3.1.86, 2.3.1.85, 2.3.1.41, 2.3.1.179), no gene assigned.
- (R)-3-Hydroxyhexanoyl-[acp] + NADP+ ⇌ H+ + NADPH + 3-Oxohexanoyl-[acp] in the inside. (R)-3-Hydroxyhexanoyl-[acp] + NADP+ <=> 3-Oxohexanoyl-[acp] + NADPH + H+ (EC 1.1.1.100, 2.3.1.86, 2.3.1.85), no gene assigned.
- H+ + NADPH + 3-Oxostearoyl-[acp] ⇌ (R)-3-Hydroxyoctadecanoyl-[acp] + NADP+ in the inside. 3-Oxostearoyl-[acp] + NADPH + H+ <=> (R)-3-Hydroxyoctadecanoyl-[acp] + NADP+ (EC 1.1.1.100), no gene assigned.
- (R)-3-Hydroxyoctadecanoyl-[acp] ⇌ H2O + (2E)-Octadecenoyl-[acp] in the inside. (R)-3-Hydroxyoctadecanoyl-[acp] <=> (2E)-Octadecenoyl-[acp] + H2O, no gene assigned.
- H+ + (2E)-Octadecenoyl-[acp] + NADH ⇌ Octadecanoyl-[acyl-carrier protein] + NAD+ in the inside. (2E)-Octadecenoyl-[acp] + NADH + H+ <=> Octadecanoyl-[acyl-carrier protein] + NAD+ (EC 1.3.1.9), no gene assigned.
- Oxygen + 2 H+ + Octadecanoyl-[acyl-carrier protein] + 2 Reduced ferredoxin ⇌ 2 Oxidized ferredoxin + 2 H2O + Oleoyl-[acyl-carrier protein] in the inside. Octadecanoyl-[acyl-carrier protein] + 2 Reduced ferredoxin + Oxygen + 2 H+ <=> Oleoyl-[acyl-carrier protein] + 2 Oxidized ferredoxin + 2 H2O (EC 1.14.19.2), no gene assigned.
- NADP+ + (R)-3-Hydroxydodecanoyl-[acp] ⇌ 3-Oxododecanoyl-[acp] + H+ + NADPH in the inside. (R)-3-Hydroxydodecanoyl-[acp] + NADP+ <=> 3-Oxododecanoyl-[acp] + NADPH + H+ (EC 1.1.1.100, 2.3.1.86, 2.3.1.85), no gene assigned.
- NADP+ + (3R)-3-Hydroxyoctanoyl-[acyl-carrier protein] ⇌ 3-Oxooctanoyl-[acp] + H+ + NADPH in the inside. (3R)-3-Hydroxyoctanoyl-[acyl-carrier protein] + NADP+ <=> 3-Oxooctanoyl-[acp] + NADPH + H+ (EC 1.1.1.100, 2.3.1.86, 2.3.1.85), no gene assigned.
- NADP+ + (3R)-3-Hydroxydecanoyl-[acyl-carrier protein] ⇌ NADPH + 3-Oxodecanoyl-[acp] in the inside. (3R)-3-Hydroxydecanoyl-[acyl-carrier protein] + NADP+ <=> 3-Oxodecanoyl-[acp] + NADPH (EC 1.1.1.100, 2.3.1.86, 2.3.1.85), no gene assigned.
- NADP+ + (3R)-3-Hydroxypalmitoyl-[acyl-carrier protein] ⇌ 3-Oxohexadecanoyl-[acp] + H+ + NADPH in the inside. (3R)-3-Hydroxypalmitoyl-[acyl-carrier protein] + NADP+ <=> 3-Oxohexadecanoyl-[acp] + NADPH + H+ (EC 1.1.1.100, 2.3.1.86, 2.3.1.85), no gene assigned.
- NADP+ + (3R)-3-Hydroxybutanoyl-[acyl-carrier protein] ⇌ Acetoacetyl-[acp] + H+ + NADPH in the inside. (3R)-3-Hydroxybutanoyl-[acyl-carrier protein] + NADP+ <=> Acetoacetyl-[acp] + NADPH + H+ (EC 1.1.1.100, 2.3.1.86, 2.3.1.85), no gene assigned.
- Malonyl-[acyl-carrier protein] + Acetyl-CoA ⇌ Acetoacetyl-[acp] + CO2 + CoA in the inside. Acetyl-CoA + Malonyl-[acyl-carrier protein] <=> Acetoacetyl-[acp] + CoA + CO2 (EC 2.3.1.180), no gene assigned.
- NADP+ + (3R)-3-Hydroxytetradecanoyl-[acyl-carrier protein] ⇌ H+ + NADPH + 3-Oxotetradecanoyl-[acp] in the inside. (3R)-3-Hydroxytetradecanoyl-[acyl-carrier protein] + NADP+ <=> 3-Oxotetradecanoyl-[acp] + NADPH + H+ (EC 1.1.1.100, 2.3.1.86, 2.3.1.85), no gene assigned.
- Hexanoyl-[acp] + NAD+ ⇌ H+ + trans-Hex-2-enoyl-[acp] + NADH in the inside. Hexanoyl-[acp] + NAD+ <=> trans-Hex-2-enoyl-[acp] + NADH + H+ (EC 1.3.1.9), no gene assigned.
- Hexanoyl-[acp] + NADP+ ⇌ H+ + trans-Hex-2-enoyl-[acp] + NADPH in the inside. Hexanoyl-[acp] + NADP+ <=> trans-Hex-2-enoyl-[acp] + NADPH + H+ (EC 1.3.1.10, 1.3.1.39, 1.3.1.104, 2.3.1.86, 2.3.1.85), no gene assigned.
- (R)-3-Hydroxyhexanoyl-[acp] ⇌ H2O + trans-Hex-2-enoyl-[acp] in the inside. (R)-3-Hydroxyhexanoyl-[acp] <=> trans-Hex-2-enoyl-[acp] + H2O (EC 4.2.1.59, 2.3.1.86, 2.3.1.85), no gene assigned.
- (3R)-3-Hydroxytetradecanoyl-[acyl-carrier protein] ⇌ H2O + trans-Tetradec-2-enoyl-[acp] in the inside. (3R)-3-Hydroxytetradecanoyl-[acyl-carrier protein] <=> trans-Tetradec-2-enoyl-[acp] + H2O (EC 4.2.1.59, 2.3.1.86, 2.3.1.85), no gene assigned.
- Tetradecanoyl-[acp] + NADP+ ⇌ H+ + trans-Tetradec-2-enoyl-[acp] + NADPH in the inside. Tetradecanoyl-[acp] + NADP+ <=> trans-Tetradec-2-enoyl-[acp] + NADPH + H+ (EC 1.3.1.10, 1.3.1.39, 1.3.1.104, 2.3.1.86, 2.3.1.85), no gene assigned.
- Tetradecanoyl-[acp] + NAD+ ⇌ H+ + trans-Tetradec-2-enoyl-[acp] + NADH in the inside. Tetradecanoyl-[acp] + NAD+ <=> trans-Tetradec-2-enoyl-[acp] + NADH + H+ (EC 1.3.1.9), no gene assigned.
- NAD+ + (S)-3-Hydroxydodecanoyl-CoA ⇌ H+ + NADH + 3-Oxododecanoyl-CoA in the inside. (S)-3-Hydroxydodecanoyl-CoA + NAD+ <=> 3-Oxododecanoyl-CoA + NADH + H+ (EC 1.1.1.211, 1.1.1.35), no gene assigned.
- Decanoyl-CoA + Acetyl-CoA ⇌ CoA + 3-Oxododecanoyl-CoA in the inside. Decanoyl-CoA + Acetyl-CoA <=> CoA + 3-Oxododecanoyl-CoA (EC 2.3.1.16), no gene assigned.
- NAD+ + Octanoyl-[acp] ⇌ H+ + NADH + trans-Oct-2-enoyl-[acp] in the inside. Octanoyl-[acp] + NAD+ <=> trans-Oct-2-enoyl-[acp] + NADH + H+ (EC 1.3.1.9), no gene assigned.
- NADP+ + Octanoyl-[acp] ⇌ H+ + NADPH + trans-Oct-2-enoyl-[acp] in the inside. Octanoyl-[acp] + NADP+ <=> trans-Oct-2-enoyl-[acp] + NADPH + H+ (EC 1.3.1.10, 1.3.1.39, 1.3.1.104, 2.3.1.86, 2.3.1.85), no gene assigned.
- (3R)-3-Hydroxyoctanoyl-[acyl-carrier protein] ⇌ H2O + trans-Oct-2-enoyl-[acp] in the inside. (3R)-3-Hydroxyoctanoyl-[acyl-carrier protein] <=> trans-Oct-2-enoyl-[acp] + H2O (EC 4.2.1.59, 2.3.1.86, 2.3.1.85), no gene assigned.
- Butyryl-[acp] + NADP+ ⇌ H+ + But-2-enoyl-[acyl-carrier protein] + NADPH in the inside. Butyryl-[acp] + NADP+ <=> But-2-enoyl-[acyl-carrier protein] + NADPH + H+ (EC 1.3.1.10, 1.3.1.39, 1.3.1.104, 2.3.1.86, 2.3.1.85), no gene assigned.
- Butyryl-[acp] + NAD+ ⇌ H+ + But-2-enoyl-[acyl-carrier protein] + NADH in the inside. Butyryl-[acp] + NAD+ <=> But-2-enoyl-[acyl-carrier protein] + NADH + H+ (EC 1.3.1.9), no gene assigned.
- (3R)-3-Hydroxybutanoyl-[acyl-carrier protein] ⇌ H2O + But-2-enoyl-[acyl-carrier protein] in the inside. (3R)-3-Hydroxybutanoyl-[acyl-carrier protein] <=> But-2-enoyl-[acyl-carrier protein] + H2O (EC 4.2.1.59, 2.3.1.86, 2.3.1.85), no gene assigned.
- Octanoyl-CoA + FAD ⇌ trans-Oct-2-enoyl-CoA + FADH2 in the inside. Octanoyl-CoA + FAD <=> trans-Oct-2-enoyl-CoA + FADH2 (EC 1.3.8.7, 1.3.8.8, 1.3.3.6), no gene assigned.
- (S)-3-Hydroxyoctanoyl-CoA ⇌ trans-Oct-2-enoyl-CoA + H2O in the inside. (S)-3-Hydroxyoctanoyl-CoA <=> trans-Oct-2-enoyl-CoA + H2O (EC 4.2.1.74, 4.2.1.17), no gene assigned.
- (3R)-3-Hydroxydecanoyl-[acyl-carrier protein] ⇌ H2O + trans-Dec-2-enoyl-[acp] in the inside. (3R)-3-Hydroxydecanoyl-[acyl-carrier protein] <=> trans-Dec-2-enoyl-[acp] + H2O (EC 4.2.1.59, 2.3.1.86, 2.3.1.85), no gene assigned.
- Decanoyl-[acp] + NADP+ ⇌ H+ + NADPH + trans-Dec-2-enoyl-[acp] in the inside. Decanoyl-[acp] + NADP+ <=> trans-Dec-2-enoyl-[acp] + NADPH + H+ (EC 1.3.1.10, 1.3.1.39, 1.3.1.104, 2.3.1.86, 2.3.1.85), no gene assigned.
- Decanoyl-[acp] + NAD+ ⇌ H+ + NADH + trans-Dec-2-enoyl-[acp] in the inside. Decanoyl-[acp] + NAD+ <=> trans-Dec-2-enoyl-[acp] + NADH + H+ (EC 1.3.1.9), no gene assigned.
- (3R)-3-Hydroxypalmitoyl-[acyl-carrier protein] ⇌ H2O + trans-Hexadec-2-enoyl-[acp] in the inside. (3R)-3-Hydroxypalmitoyl-[acyl-carrier protein] <=> trans-Hexadec-2-enoyl-[acp] + H2O (EC 4.2.1.59, 2.3.1.86, 2.3.1.85), no gene assigned.
- NAD+ + Hexadecanoyl-[acp] ⇌ H+ + trans-Hexadec-2-enoyl-[acp] + NADH in the inside. Hexadecanoyl-[acp] + NAD+ <=> trans-Hexadec-2-enoyl-[acp] + NADH + H+ (EC 1.3.1.9), no gene assigned.
- NADP+ + Hexadecanoyl-[acp] ⇌ H+ + trans-Hexadec-2-enoyl-[acp] + NADPH in the inside. Hexadecanoyl-[acp] + NADP+ <=> trans-Hexadec-2-enoyl-[acp] + NADPH + H+ (EC 1.3.1.10, 1.3.1.39, 1.3.1.104, 2.3.1.86, 2.3.1.85), no gene assigned.
- (S)-Hydroxydecanoyl-CoA ⇌ H2O + trans-Dec-2-enoyl-CoA in the inside. (S)-Hydroxydecanoyl-CoA <=> trans-Dec-2-enoyl-CoA + H2O (EC 4.2.1.74, 4.2.1.17), no gene assigned.
- FAD + Decanoyl-CoA ⇌ FADH2 + trans-Dec-2-enoyl-CoA in the inside. Decanoyl-CoA + FAD <=> trans-Dec-2-enoyl-CoA + FADH2 (EC 1.3.8.7, 1.3.8.8, 1.3.3.6), no gene assigned.
- (S)-3-Hydroxyhexadecanoyl-CoA + NAD+ ⇌ H+ + 3-Oxopalmitoyl-CoA + NADH in the inside. (S)-3-Hydroxyhexadecanoyl-CoA + NAD+ <=> 3-Oxopalmitoyl-CoA + NADH + H+ (EC 1.1.1.211, 1.1.1.35), no gene assigned.
- Tetradecanoyl-CoA + Acetyl-CoA ⇌ 3-Oxopalmitoyl-CoA + CoA in the inside. Tetradecanoyl-CoA + Acetyl-CoA <=> CoA + 3-Oxopalmitoyl-CoA (EC 2.3.1.16, 2.3.1.155), no gene assigned.
- NADP+ + Dodecanoyl-[acyl-carrier protein] ⇌ H+ + NADPH + trans-Dodec-2-enoyl-[acp] in the inside. Dodecanoyl-[acyl-carrier protein] + NADP+ <=> trans-Dodec-2-enoyl-[acp] + NADPH + H+ (EC 1.3.1.10, 1.3.1.39, 1.3.1.104, 2.3.1.86, 2.3.1.85), no gene assigned.
- (R)-3-Hydroxydodecanoyl-[acp] ⇌ H2O + trans-Dodec-2-enoyl-[acp] in the inside. (R)-3-Hydroxydodecanoyl-[acp] <=> trans-Dodec-2-enoyl-[acp] + H2O (EC 4.2.1.59, 2.3.1.86, 2.3.1.85), no gene assigned.
- NAD+ + Dodecanoyl-[acyl-carrier protein] ⇌ H+ + NADH + trans-Dodec-2-enoyl-[acp] in the inside. Dodecanoyl-[acyl-carrier protein] + NAD+ <=> trans-Dodec-2-enoyl-[acp] + NADH + H+ (EC 1.3.1.9), no gene assigned.
- (S)-Hydroxydecanoyl-CoA + NAD+ ⇌ H+ + NADH + 3-Oxodecanoyl-CoA in the inside. (S)-Hydroxydecanoyl-CoA + NAD+ <=> 3-Oxodecanoyl-CoA + NADH + H+ (EC 1.1.1.211, 1.1.1.35), no gene assigned.
- Octanoyl-CoA + Acetyl-CoA ⇌ 3-Oxodecanoyl-CoA + CoA in the inside. Octanoyl-CoA + Acetyl-CoA <=> CoA + 3-Oxodecanoyl-CoA (EC 2.3.1.16), no gene assigned.
- (S)-Hydroxyhexanoyl-CoA ⇌ H2O + trans-Hex-2-enoyl-CoA in the inside. (S)-Hydroxyhexanoyl-CoA <=> trans-Hex-2-enoyl-CoA + H2O (EC 4.2.1.74, 4.2.1.17), no gene assigned.
- Hexanoyl-CoA + FAD ⇌ trans-Hex-2-enoyl-CoA + FADH2 in the inside. Hexanoyl-CoA + FAD <=> trans-Hex-2-enoyl-CoA + FADH2 (EC 1.3.8.5, 1.3.8.1, 1.3.8.7, 1.3.8.8, 1.3.3.6), no gene assigned.
- (S)-Hydroxyhexanoyl-CoA + NAD+ ⇌ 3-Oxohexanoyl-CoA + H+ + NADH in the inside. (S)-Hydroxyhexanoyl-CoA + NAD+ <=> 3-Oxohexanoyl-CoA + NADH + H+ (EC 1.1.1.211, 1.1.1.35), no gene assigned.
- Butanoyl-CoA + Acetyl-CoA ⇌ 3-Oxohexanoyl-CoA + CoA in the inside. Acetyl-CoA + Butanoyl-CoA <=> CoA + 3-Oxohexanoyl-CoA (EC 2.3.1.9, 2.3.1.16), no gene assigned.
- FAD + Tetradecanoyl-CoA ⇌ trans-Tetradec-2-enoyl-CoA + FADH2 in the inside. Tetradecanoyl-CoA + FAD <=> trans-Tetradec-2-enoyl-CoA + FADH2 (EC 1.3.8.7, 1.3.8.8, 1.3.8.9, 1.3.3.6), no gene assigned.
- (S)-3-Hydroxytetradecanoyl-CoA ⇌ H2O + trans-Tetradec-2-enoyl-CoA in the inside. (S)-3-Hydroxytetradecanoyl-CoA <=> trans-Tetradec-2-enoyl-CoA + H2O (EC 4.2.1.74, 4.2.1.17), no gene assigned.
- FAD + Lauroyl-CoA ⇌ FADH2 + 2-trans-Dodecenoyl-CoA in the inside. Lauroyl-CoA + FAD <=> 2-trans-Dodecenoyl-CoA + FADH2 (EC 1.3.8.7, 1.3.8.8, 1.3.3.6), no gene assigned.
- (S)-3-Hydroxydodecanoyl-CoA ⇌ H2O + 2-trans-Dodecenoyl-CoA in the inside. (S)-3-Hydroxydodecanoyl-CoA <=> 2-trans-Dodecenoyl-CoA + H2O (EC 4.2.1.74, 4.2.1.17), no gene assigned.
- NAD+ + (S)-3-Hydroxytetradecanoyl-CoA ⇌ NADH + 3-Oxotetradecanoyl-CoA in the inside. (S)-3-Hydroxytetradecanoyl-CoA + NAD+ <=> 3-Oxotetradecanoyl-CoA + NADH (EC 1.1.1.211, 1.1.1.35), no gene assigned.
- Lauroyl-CoA + Acetyl-CoA ⇌ 3-Oxotetradecanoyl-CoA + CoA in the inside. Lauroyl-CoA + Acetyl-CoA <=> CoA + 3-Oxotetradecanoyl-CoA (EC 2.3.1.16), no gene assigned.
- NAD+ + (S)-3-Hydroxybutanoyl-CoA ⇌ H+ + Acetoacetyl-CoA + NADH in the inside. (S)-3-Hydroxybutanoyl-CoA + NAD+ <=> Acetoacetyl-CoA + NADH + H+ (EC 1.1.1.35), no gene assigned.
- 2 Acetyl-CoA ⇌ Acetoacetyl-CoA + CoA in the inside. 2 Acetyl-CoA <=> CoA + Acetoacetyl-CoA (EC 2.3.1.9, 2.3.1.16), no gene assigned.
- NAD+ + (S)-3-Hydroxyoctanoyl-CoA ⇌ H+ + NADH + 3-Oxooctanoyl-CoA in the inside. (S)-3-Hydroxyoctanoyl-CoA + NAD+ <=> 3-Oxooctanoyl-CoA + NADH + H+ (EC 1.1.1.211, 1.1.1.35), no gene assigned.
- Hexanoyl-CoA + Acetyl-CoA ⇌ 3-Oxooctanoyl-CoA + CoA in the inside. Hexanoyl-CoA + Acetyl-CoA <=> CoA + 3-Oxooctanoyl-CoA (EC 2.3.1.16), no gene assigned.
- (S)-3-Hydroxybutanoyl-CoA ⇌ H2O + Crotonoyl-CoA in the inside. (S)-3-Hydroxybutanoyl-CoA <=> Crotonoyl-CoA + H2O (EC 4.2.1.17), no gene assigned.
- Butanoyl-CoA + FAD ⇌ Crotonoyl-CoA + FADH2 in the inside. Butanoyl-CoA + FAD <=> FADH2 + Crotonoyl-CoA (EC 1.3.8.1, 1.3.8.7, 1.3.3.6), no gene assigned.